Citrate cycle (TCA cycle) in Kozakia baliensis
Subsystem of KBase model GCF_001787335.1, a genome-scale metabolic model of Kozakia baliensis. It holds 11 reactions and 13 genes.
The model file names no subsystems; reactions are grouped by the subsystem or pathway that their identifiers have in BiGG, VMH, KEGG or MetaCyc, so a group may be only a fragment of its pathway.

reaction | equation | compartment | EC | gene rule | PMID
rxn00285_c0: Succinate:CoA ligase (ADP-forming) | ATP + CoA + Succinate <-> ADP + Phosphate + Succinyl-CoA | cytosol | 6.2.1.5 | A0U89_RS10490 and A0U89_RS10485 | -
rxn01872_c0: succinyl-CoA:enzyme N6-(dihydrolipoyl)lysine S-succinyltransferase | Succinyl-CoA + Dihydrolipoamide <-> CoA + S-Succinyldihydrolipoamide | cytosol | 2.3.1.61 | A0U89_RS04745 and A0U89_RS00215 | -
rxn02376_c0: 3-Carboxy-1-hydroxypropyl-ThPP:lipoamde | Lipoamide + 3-Carboxy-1-hydroxypropyl-ThPP <-> TPP + S-Succinyldihydrolipoamide | cytosol | 1.2.4.2 | A0U89_RS04740 and A0U89_RS00200 | -
rxn00441_c0: 2-Oxoglutarate:Thiamin diphosphate 2-oxidoreductase(decarboxylating | 2-Oxoglutarate + TPP + H+ -> CO2 + 3-Carboxy-1-hydroxypropyl-ThPP | cytosol | 1.2.4.2 | A0U89_RS04740 and A0U89_RS00200 | -
rxn00505_c0: Isocitrate:NAD+ oxidoreductase (decarboxylating) | NAD + Isocitrate -> NADH + CO2 + 2-Oxoglutarate | cytosol | 1.1.1.286, 1.1.1.41 | A0U89_RS04755 | -
rxn00799_c0: (S)-malate hydro-lyase (fumarate-forming) | L-Malate <-> H2O + Fumarate | cytosol | 4.2.1.2 | A0U89_RS04790 | -
rxn01387_c0: Isocitrate:NADP+ oxidoreductase (decarboxylating) | NADP + Isocitrate <-> NADPH + H+ + Oxalosuccinate | cytosol | 1.1.1.42 | A0U89_RS07165 | -
rxn00199_c0: oxalosuccinate carboxy-lyase (2-oxoglutarate-forming) | H+ + Oxalosuccinate -> CO2 + 2-Oxoglutarate | cytosol | 1.1.1.42, 4.1.1.- | A0U89_RS07165 | -
rxn01388_c0: isocitrate hydro-lyase (cis-aconitate-forming) | Isocitrate <-> H2O + cis-Aconitate | cytosol | 4.2.1.3 | A0U89_RS02440 and A0U89_RS04730 | -
rxn00974_c0: citrate hydro-lyase (cis-aconitate-forming) | Citrate <-> H2O + cis-Aconitate | cytosol | 4.2.1.3, 4.2.1.4 | A0U89_RS02440 and A0U89_RS04730 | -
rxn00256_c0: acetyl-CoA:oxaloacetate C-acetyltransferase (thioester-hydrolysing) | H2O + Acetyl-CoA + Oxaloacetate -> CoA + H+ + Citrate | cytosol | 2.3.3.1, 2.3.3.16, 2.3.3.3 | A0U89_RS04735 and A0U89_RS04455 | -

Genes: A0U89_RS07165, A0U89_RS04740, A0U89_RS00200, A0U89_RS04745, A0U89_RS00215, A0U89_RS10490, A0U89_RS10485, A0U89_RS04755, A0U89_RS04790, A0U89_RS02440, A0U89_RS04730, A0U89_RS04735, A0U89_RS04455